Pathway: Acarbose and validamycin biosynthesis - Corynebacterium diphtheriae NCTC 13129
KEGG pathway cdi00525
Organism: Corynebacterium diphtheriae NCTC 13129 (Prokaryotes > Bacteria > Actinomycetota > Corynebacterium)
Projected from a reference pathway through KEGG orthologs, so not all of it need apply to this organism.
Class: Metabolism > Biosynthesis of other secondary metabolites

Reactions
* D-Glucose 1-phosphate => dTDP-glucose. dTTP + D-Glucose 1-phosphate <=> Diphosphate + dTDP-glucose (R02328, EC 2.7.7.24). Catalysed by glucose-1-phosphate thymidylyltransferase: rfbA (DIP0360).
* dTDP-glucose => dTDP-4-oxo-6-deoxy-D-glucose. dTDP-glucose <=> dTDP-4-oxo-6-deoxy-D-glucose + H2O (R06513, EC 4.2.1.46). Catalysed by dTDP-glucose 4,6-dehydratase: rmlB (DIP0362).
